Pseudomonas putida KT2440_GCF_000007565.2.seed (wupeng1998/PEAR): Tryptophan metabolism
Organism: Pseudomonas putida KT2440
5 reactions and 5 genes.
The model file names no subsystems; reactions are grouped by the subsystem or pathway that their identifiers have in BiGG, VMH, KEGG or MetaCyc, so a group may be only a fragment of its pathway.

reaction | equation | compartment | EC | gene rule | PMID
rxn03360_c0: 5-Hydroxykynurenamine decarboxy-lyase | CO2 + 5-Hydroxykynurenamine <-> H+ + 5-Hydroxykynurenine | cytosol | 4.1.1.28 | WP_010953480.1 | -
rxn00484_c0: L-Tryptophan decarboxy-lyase | L-Tryptophan + H+ -> CO2 + Tryptamine | cytosol | 4.1.1.105, 4.1.1.28 | WP_010953480.1 | -
rxn01948_c0: 5-Hydroxy-L-tryptophan decarboxy-lyase | H+ + 5-Hydroxy-L-tryptophan -> CO2 + Serotonin | cytosol | 4.1.1.28 | WP_010953480.1 | -
rxn02222_c0: Indole-3-acetamide amidohydrolase | H2O + Indole-3-acetamide -> NH3 + Indoleacetate | cytosol | 3.5.1.4 | WP_010951731.1 or WP_010954673.1 or WP_197686810.1 or WP_010952072.1 | -
rxn02989_c0: rxn02989 | 2-Amino-3-carboxymuconate semialdehyde -> H2O + Quinolinate | cytosol | - | - | -

Genes: WP_010953480.1, WP_010951731.1, WP_010954673.1, WP_197686810.1, WP_010952072.1